Benzoxazinoid biosynthesis in Stenotrophomonas maltophilia (strain K279a)
Subsystem of Path2Models BMID000000141348, a genome-scale metabolic model of Stenotrophomonas maltophilia (strain K279a). It holds 1 reaction and 3 genes.
The model assigns no subsystems; reactions are grouped by the KEGG pathway of their KEGG reaction, so a group may be only a fragment of its pathway. Arrows are two-way because the pipeline did not curate directions.

reaction | equation | compartment | EC | gene rule | PMID
MNXR5141_i: (1S,2R)-1-C-(indol-3-yl)glycerol 3-phosphate D-glyceraldehyde-3-phosphate-lyase | indole + D-glyceraldehyde 3-phosphate ⇌ (1S,2R)-1-C-(indol-3-yl)glycerol 3-phosphate(2-) | intracellular | 4.1.2.8, 4.2.1.20 | Smlt3417 or MetaCyc_GJE8_3306_MONOMER or MetaCyc_GJE8_3308_MONOMER | -

Genes: Smlt3417, MetaCyc_GJE8_3306_MONOMER, MetaCyc_GJE8_3308_MONOMER